Tryptophan metabolism in Anaerotruncus colihominis DSM 17241
Subsystem of AGORA2 Anaerotruncus colihominis DSM 17241, a genome-scale metabolic model of Anaerotruncus colihominis DSM 17241, version 2.01. It holds 6 reactions and 6 genes.

1. Acetyl Coenzyme A C-Acetyltransferase, EC 2.3.1.9
   2 Acetyl-CoA ⇌ Acetoacetyl-CoA + CoA  (cytosol)
   Genes: 445972.6.peg.3838 or 445972.6.peg.3838

2. tryptophan synthase (indoleglycerol phosphate), EC 4.2.1.20
   C-(3-Indolyl)-glycerol 3-phosphate + L-serine → Glyceraldehyde 3-phosphate + H2O + L-tryptophan  (cytosol)
   Genes: 445972.6.1419_10.peg or 445972.6.1420_10.peg or 445972.6.2000_12.peg

3. Tryptophanase (L-tryptophan), EC 4.1.99.1
   H2O + L-tryptophan ⇌ Indole + Ammonium + Pyruvate  (cytosol)

4. tryptophan synthase (indole), EC 4.2.1.122, 4.2.1.20
   Indole + L-serine → H2O + L-tryptophan  (cytosol)
   Genes: 445972.6.peg.1420

5. tryptophan transaminase, EC 2.6.1.27
   2-Oxoglutarate + L-tryptophan ⇌ L-glutamate + Indolepyruvate  (cytosol)
   Genes: 445972.6.peg.2055

6. tryptophan synthase (indoleglycerol phosphate), EC 4.1.2.8, 4.2.1.20
   C-(3-Indolyl)-glycerol 3-phosphate → Glyceraldehyde 3-phosphate + Indole  (cytosol)
   Genes: 445972.6.peg.1420

Genes: 445972.6.peg.3838, 445972.6.1419_10.peg, 445972.6.1420_10.peg, 445972.6.2000_12.peg, 445972.6.peg.1420, 445972.6.peg.2055